Vitamin B6 metabolism - Mycobacterium tuberculosis BT2
KEGG pathway mtuu00750
Organism: Mycobacterium tuberculosis BT2 (Prokaryotes > Bacteria > Actinomycetota > Mycobacterium)
Genes are placed on KEGG's reference pathway by orthology. The organism may not use every step.
Class: Metabolism > Metabolism of cofactors and vitamins

## Reactions
- 2-Oxo-3-hydroxy-4-phosphobutanoate <=> O-Phospho-4-hydroxy-L-threonine. O-Phospho-4-hydroxy-L-threonine + 2-Oxoglutarate <=> 2-Oxo-3-hydroxy-4-phosphobutanoate + L-Glutamate (R05085, EC 2.6.1.52). Catalysed by phosphoserine aminotransferase: serC (HKBT2_0928).
- Pyridoxine phosphate => Pyridoxal phosphate. Pyridoxine phosphate + Oxygen <=> Hydrogen peroxide + Pyridoxal phosphate (R00278, EC 1.4.3.5). Catalysed by pyridoxamine 5'-phosphate oxidase: pdxH (HKBT2_2753).
- D-Ribose 5-phosphate + D-Glyceraldehyde 3-phosphate + L-Glutamine => Pyridoxal phosphate. D-Ribose 5-phosphate + D-Glyceraldehyde 3-phosphate + L-Glutamine <=> Pyridoxal phosphate + L-Glutamate + 3 H2O + Orthophosphate (R10089, EC 4.3.3.6). Catalysed by pyridoxal 5'-phosphate synthase pdxS subunit: HKBT2_2752; pyridoxal 5'-phosphate synthase pdxT subunit: HKBT2_2750.
- O-Phospho-4-hydroxy-L-threonine => 4-Hydroxy-L-threonine. O-Phospho-4-hydroxy-L-threonine + H2O <=> 4-Hydroxy-L-threonine + Orthophosphate (R05086, EC 4.2.3.1). Catalysed by threonine synthase: thrC (HKBT2_1382).
- Pyridoxine <=> Pyridoxal. Pyridoxine + Oxygen <=> Pyridoxal + Hydrogen peroxide (R01711, EC 1.4.3.5). Catalysed by pyridoxamine 5'-phosphate oxidase: pdxH.
- Pyridoxamine phosphate => Pyridoxal phosphate. Pyridoxamine phosphate + H2O + Oxygen <=> Pyridoxal phosphate + Ammonia + Hydrogen peroxide (R00277, EC 1.4.3.5). Catalysed by pyridoxamine 5'-phosphate oxidase: pdxH.
- Pyridoxamine <=> Pyridoxal. Pyridoxamine + H2O + Oxygen <=> Pyridoxal + Ammonia + Hydrogen peroxide (R01710, EC 1.4.3.5). Catalysed by pyridoxamine 5'-phosphate oxidase: pdxH.

## Modules complete in this genome
- Pyridoxal phosphate biosynthesis, R5P + glyceraldehyde-3P + glutamine => pyridoxal-P (M00916)
